blankName (saracardoso/Metabolic_Models): Beta-alanine metabolism
Organism: Homo sapiens
13 reactions and 19 genes.

1. MAR04078, EC 1.5.3.17
   H2O + O2 + spermine -> 3-amino-propanal + H2O2 + spermidine  (cytosol)
   Genes: SMOX Closed in the default model.

2. MAR04079, EC 1.2.1.3
   3-amino-propanal + H2O + NADP+ -> beta-alanine + 2 H+ + NADPH  (cytosol)
   Genes: ALDH3A2 or ALDH2 or ALDH1B1 or ALDH9A1 or ALDH7A1 Closed in the default model.

3. MAR04425, EC 6.3.2.11
   ATP + beta-alanine + histidine -> AMP + carnosine + H+ + PPi  (cytosol)
   Genes: CARNS1
   Evidence: PMID 448355, 487087

4. MAR04427, EC 3.4.13.3, 3.4.13.20
   carnosine + H2O -> beta-alanine + histidine  (cytosol)
   Genes: CNDP2 or CNDP1
   Evidence: PMID 2334521, 4026801 Closed in the default model.

5. MAR07993, EC 1.2.1.3
   3-amino-propanal + H2O + NAD+ -> beta-alanine + 2 H+ + NADH  (cytosol)
   Genes: ALDH3A2 or ALDH2 or ALDH1B1 or ALDH9A1 or ALDH7A1 Closed in the default model.

6. MAR07991
   H2O + O2 + spermidine -> 1,3-diaminopropane + 4-aminobutanal + H2O2  (cytosol)

7. MAR07992, EC 1.4.3.6, 1.4.3.21, 1.4.3.22
   1,3-diaminopropane + H2O + O2 -> 3-amino-propanal + H+ + H2O2 + NH3  (cytosol)
   Genes: AOC1 or AOC3 or AOC2 Closed in the default model.

8. 1, 3-Diaminopropane:Oxygen Oxidoreductase (Deaminating), EC 1.4.3.6
   1,3-diaminopropane + H2O + O2 -> 3-amino-propanal + H2O2 + NH4+  (cytosol)
   Genes: AOC1 or AOC3 or AOC2
   Evidence: PMID 15035803, 8920635, 9653080 Closed in the default model.

9. MAR04689
   4-aminobutanal + H2O + NAD+ -> 4-aminobutyrate + 2 H+ + NADH  (cytosol)
   Genes: ALDH9A1

10. MAR04174, EC 4.1.1.11, 4.1.1.15
   aspartate + H+ -> beta-alanine + CO2  (cytosol)
   Genes: GAD1 or GAD2
   Evidence: PMID 10411630, 12887686, 1516767, 2878977, 6387051, 6707648

11. MAR04330, EC 2.6.1.55, 2.6.1.19
   3-oxopropanoate + glutamate -> AKG + beta-alanine  (mitochondria)
   Genes: ABAT
   Evidence: PMID 10447691, 23842, 3113494, 3132542, 4154214, 4719123, 7851425 Closed in the default model.

12. MAR04347, EC 3.5.1.6
   3-ureidopropionate + H+ + H2O -> beta-alanine + CO2 + NH3  (cytosol)
   Genes: UPB1
   Evidence: PMID 10542323, 15638804, 3678231 Closed in the default model.

13. MAR04735, EC 4.2.1.17
   acrylyl-CoA + H2O <-> 3-hydroxypropionyl-CoA  (mitochondria)
   Genes: HADHA and EHHADH and ECHS1
   Evidence: PMID 10671535

Genes: SMOX, ALDH3A2, ALDH2, ALDH1B1, ALDH9A1, ALDH7A1, GAD1, GAD2, ABAT, UPB1, CARNS1, CNDP2, CNDP1, HADHA, EHHADH, ECHS1, AOC1, AOC3, AOC2